Amino sugar and nucleotide sugar metabolism in Homo sapiens
Subsystem of blankName (saracardoso/Metabolic_Models), a genome-scale metabolic model of Homo sapiens. It holds 32 reactions and 31 genes.

reaction | equation | compartment | EC | gene rule | PMID
MAR03986 | 2 chitin-component + H2O => chitobiose | extracellular | - | CHIT1 or CHIA | 17267599 Closed in the default model.
MAR03988 | chitobiose + H2O => 2 N-acetylglucosamine | lysosome | 3.2.1.52 | HEXB or HEXD or HEXA | 10481922, 2423070, 6219664, 758959
MAR04124 | H+ + UDP-glucuronate => CO2 + UDP-xylose | endoplasmic reticulum | 4.1.1.35 | UXS1 | 11877387
MAR04494 | ATP + glucosamine => ADP + glucosamine-6-phosphate + H+ | cytosol | 2.7.1.1 | GCK or HKDC1 or HK1 or HK2 or HK3 | 16906315, 7061426, 7150652, 8717435 Closed in the default model.
MAR04299 | glucosamine-6-phosphate + H2O => fructose-6-phosphate + H+ + NH3 | cytosol | 3.5.99.6 | GNPDA1 or GNPDA2 | 10481053, 12965206, 14484386, 7577655
MAR04300 | fructose-6-phosphate + glutamine => glucosamine-6-phosphate + glutamate | cytosol | 2.6.1.16 | GFPT2 or GFPT1 | 10806197, 1247594
MAR04628 | acetyl-CoA + glucosamine-6-phosphate => CoA + H+ + N-acetylglucosamine-6-phosphate | cytosol | 2.3.1.4 | GNPNAT1 | 10777580, 13428743, 2390284
MAR04629 | H2O + N-acetylglucosamine-6-phosphate => acetate + glucosamine-6-phosphate | cytosol | 3.5.1.25 | AMDHD2 or CEMP1 | -
MAR04631 | N-acetylglucosamine-6-phosphate => N-acetylglucosamine-1-phosphate | cytosol | 5.4.2.3 | PGM3 | 11004509, 1149741
MAR04158 | H+ + N-acetylglucosamine-1-phosphate + UTP => PPi + UDP-N-acetylglucosamine | cytosol | 2.7.7.23 | UAP1 or UAP1L1 | 6303311
MAR04159 | UDP-N-acetyl-D-galactosamine <=> UDP-N-acetylglucosamine | cytosol | 5.1.3.7 | GALE | 11841944, 2820646, 656081
MAR04526 | H2O + UDP-N-acetylglucosamine => H+ + N-acetyl-D-mannosamine + UDP | cytosol | 5.1.3.14 | GNE | 10431835, 15748884, 3740419, 4337336, 5063602, 5417402, 9305887, 9305888
MAR04527 | N-acetyl-D-mannosamine <=> N-acetylglucosamine | cytosol | 5.1.3.8 | RENBP | 10502668, 11098137, 3977862, 3995085, 6303311, 9990133
MAR04524 | ATP + N-acetylglucosamine => ADP + H+ + N-acetylglucosamine-6-phosphate | cytosol | 2.7.1.59 | NAGK | 10824116, 9523722
MAR04528 | ATP + N-acetyl-D-mannosamine => ADP + H+ + N-acetylmannosamine-6-phosphate | cytosol | 2.7.1.60 | GNE | 10431835, 6303311
MAR04529 | H2O + N-acetylmannosamine-6-phosphate + PEP => N-acetylneuraminate-9-phosphate + Pi | cytosol | 2.5.1.56, 2.5.1.57 | NANS | 10749855, 11886839, 3977862, 6093772
MAR04530 | H2O + N-acetylneuraminate-9-phosphate => N-acetylneuraminate + Pi | cytosol | 3.1.3.29 | NANP | 16237198, 6093772, 6651781
MAR04531 | H+ + N-acetylneuraminate + NADH + O2 => H2O + NAD+ + neungc | cytosol | 1.14.18.2 | - | 11522391, 12192086
MAR04532 | CMP-neuNGc + PPi <=> CTP + neungc | cytosol | 2.7.7.43 | CMAS | 1577759, 422125, 4288894, 4803836, 9689047
MAR08377 | CTP + N-acetylneuraminate => CMP-N-acetylneuraminate + PPi | cytosol | 2.7.7.43 | CMAS | -
MAR08373 | N-acetyl-D-mannosamine + pyruvate <=> N-acetylneuraminate | cytosol | - | NPL | -
MAR04525 | H2O + UDP-N-acetylglucosamine => H+ + N-acetyl-D-mannosamine + UDP | endoplasmic reticulum | 5.1.3.14 | GNE | 10431835, 15748884, 3740419, 4337336, 5063602, 5417402, 9305887, 9305888
MAR04533 | CMP-neuNGc + H2O + NAD+ => CMP-N-acetylneuraminate + H+ + NADH + O2 | cytosol | 1.14.18.2 | - | 11211935, 2249689, 8112313 Closed in the default model.
MAR04534 | CMP-neuNGc + H2O + NADP+ => CMP-N-acetylneuraminate + H+ + NADPH + O2 | cytosol | 1.14.18.2 | - | 10052592, 1964451, 2249689
MAR04536 | CMP-N-acetylneuraminate + PPi <=> CTP + N-acetylneuraminate | nucleus | 2.7.7.43 | CMAS | 6084482, 9689047
MAR08366 | ATP + N-acetylgalactosamine => ADP + H+ + N-acetylgalactosamine-1-phosphate | cytosol | - | - | - Closed in the default model.
MAR08368 | H+ + N-acetylgalactosamine-1-phosphate + UTP => PPi + UDP-N-acetyl-D-galactosamine | cytosol | - | - | - Closed in the default model.
MAR08367 | ITP + N-acetylgalactosamine => H+ + IDP + N-acetylgalactosamine-1-phosphate | cytosol | - | - | - Closed in the default model.
MAR08371 | H2O + mannose-6-phosphate + PEP => 3-deoxy-D-glycero-D-galacto-2-nonulosonic acid-9-phosphate + Pi | cytosol | - | NANS | -
MAR08372 | 3-deoxy-D-glycero-D-galacto-2-nonulosonic acid-9-phosphate + H2O => 3-deoxy-D-glycero-D-galacto-2-nonulosonic acid + Pi | cytosol | - | - | -
MAR08375 | chitin-component + H2O => N-acetylglucosamine | cytosol | 3.2.1.14 | MANSC1 or CHI3L1 or CHIT1 or CHIA | - Closed in the default model.
MAR08376 | chitin-component + H2O => N-acetylglucosamine | extracellular | 3.2.1.14 | CHIA | - Closed in the default model.

Genes: CHIT1, CHIA, HEXB, HEXD, HEXA, UXS1, UAP1, UAP1L1, GALE, GNPDA1, GNPDA2, GFPT2, GFPT1, GCK, HKDC1, HK1, HK2, HK3, NAGK, GNE, RENBP, NANS, NANP, CMAS, GNPNAT1, AMDHD2, CEMP1, PGM3, NPL, MANSC1, CHI3L1